Result_A_niger_iMA871 (ankueken/SCC): Tryptophan degradation
Organism: an organism or community that the file does not name
5 reactions and 6 genes.

1. Indoleamine 2,3-dioxygenases, Tryptophan 2,3-dioxygenase (252)
   Oxygen + L-Tryptophan -> L-Formylkynurenine
   Genes: g45277

2. Kynurenine formamidase (formamidase) (253)
   H2O + L-Formylkynurenine -> L-Kynurenine + Formate
   Genes: g180458

3. Kynureninase (254)
   H2O + L-Kynurenine -> Anthranilate + L-Alanine
   Genes: g45278 or g210508

4. anthranilate 3-monooxygenase (deaminating) (255)
   Anthranilate + NADPH + Oxygen <-> NH3 + NADP(+) + 2,3-dihydroxybenzoate

5. 2,3-Dihydroxybenzoate carboxylyase (dhbD) (256)
   2,3-dihydroxybenzoate -> Catechol + CO2
   Genes: g209864 or g36964

Genes: g45278, g210508, g209864, g36964, g45277, g180458